Glycerolipid metabolism in Acidaminococcus fermentans DSM 20731
Subsystem of Acidaminococcus fermentans DSM 20731 (complicatedZ/CGP), a genome-scale metabolic model of Acidaminococcus fermentans DSM 20731. It holds 8 reactions and 8 genes.
The model file names no subsystems; reactions are grouped by the subsystem or pathway that their identifiers have in BiGG, VMH, KEGG or MetaCyc, so a group may be only a fragment of its pathway.

1. dihydroxyacetone kinase, EC 2.7.1.29
   ATP + glycerone -> ADP + Dihydroxyacetone phosphate + proton  (cytosol)
   Genes: 537012.5.peg.4634 and 537012.5.peg.4635

2. Glycerol dehydratase, EC 4.2.1.30
   Glycerol -> 3-Hydroxypropanal + Water  (cytosol)
   Genes: g.23271.CDS.4008 or g.23271.CDS.4454 or g.23271.CDS.4106

3. 1,3-propanediol dehydrogenase, reversible, EC 1.1.1.202
   3-Hydroxypropanal + proton + Nicotinamide adenine dinucleotide - reduced -> Propane-1,3-diol + Nicotinamide adenine dinucleotide  (cytosol)
   Genes: g.23271.CDS.4338 or g.23271.CDS.4338

4. 1,3-propanediol dehydrogenase, reversible, EC 1.1.1.202
   Propane-1,3-diol + Nicotinamide adenine dinucleotide -> 3-Hydroxypropanal + proton + Nicotinamide adenine dinucleotide - reduced  (cytosol)
   Genes: g.23271.CDS.4338 or g.23271.CDS.4338

5. alcohol dehydrogenase (glycerol), EC 1.1.1.1
   D-Glyceraldehyde + proton + Nicotinamide adenine dinucleotide - reduced -> Glycerol + Nicotinamide adenine dinucleotide  (cytosol)
   Genes: g.2555.peg.1706

6. alcohol dehydrogenase (glycerol), EC 1.1.1.1
   Glycerol + Nicotinamide adenine dinucleotide -> D-Glyceraldehyde + proton + Nicotinamide adenine dinucleotide - reduced  (cytosol)
   Genes: g.2555.peg.1706

7. D-Glyceraldehyde:NAD+ Oxidoreductase Ec:1.2.1.3
   D-Glyceraldehyde + Water + Nicotinamide adenine dinucleotide -> D-glycerate + 2 proton + Nicotinamide adenine dinucleotide - reduced  (cytosol)
   Genes: g.210980.CDS.544

8. D-Glyceraldehyde:NAD+ Oxidoreductase Ec:1.2.1.3
   D-glycerate + 2 proton + Nicotinamide adenine dinucleotide - reduced -> D-Glyceraldehyde + Water + Nicotinamide adenine dinucleotide  (cytosol)
   Genes: g.210980.CDS.544

Genes: 537012.5.peg.4634, 537012.5.peg.4635, g.23271.CDS.4008, g.23271.CDS.4454, g.23271.CDS.4106, g.2555.peg.1706, g.210980.CDS.544, g.23271.CDS.4338